1262708.0 (lanl/friendlyNets): Exchange and demand reactions
Organism: Bacillus sp. CAG:988
63 reactions.

Boundary reactions, extracellular space, both ways: Pb; Cd2+; Cu2+; Phosphate; L-Methionine; Gly-Cys; Co2+; Hg2+; Mg; H2O; fe3; O2; CO2.

Boundary reactions, cytosol, leaves the system: Biomass; glycogen(n-1); S-Adenosyl-4-methylthio-2-oxobutanoate.

Boundary reactions, extracellular space, enters the system: L-Lysine; Gly-Gln; NADP; Thiamin; Mn2+; Ciliatine; Deoxyadenosine; gly-pro-L; H+; Spermidine; Folate; Riboflavin; Nicotinamide ribonucleotide; Chorismate; dATP; L-Tryptophan; AMP; K+; Adenosine; GSH; meso-2,6-Diaminopimelate; TTP; Zn2+; Ca2+; Putrescine; CoA; Ala-Leu; Ala-His; BET; GTP; 8-Amino-7-oxononanoate; Heme; L-Tyrosine; Glycogen; Cl-; L-Isoleucine; L-Valine; Fe2+; L-Arginine; gly-asn-L; S-Adenosyl-L-methionine; L-Phenylalanine; 4-Hydroxybenzoate; Uracil; 1,2-Diacyl-sn-glycerol dioctadecanoyl; Ala-Ala.

Boundary reactions, extracellular space, leaves the system: 7-8-Diaminononanoate.